One subsystem of SRR9220161.asm1 (Gibbons-Lab/2021_microbiome_course_data), a genome-scale metabolic model of an organism or community that the file does not name: 8 reactions and 7 genes.
The model file names no subsystems; reactions are grouped by the subsystem or pathway that their identifiers have in BiGG, VMH, KEGG or MetaCyc, so a group may be only a fragment of its pathway.

1. Benzyl alcohol dehydrogenase, EC 1.1.1.1, 1.1.1.21, 1.1.1.90
   Benzyl alcohol + NAD+ <=> Benzaldehyde + H+ + NADH  (cytosol)
   Genes: k141_115_32

2. Benzaldehyde dehydrogenase, EC 1.2.1.28, 1.2.1.29
   Benzaldehyde + H2O + NAD+ <=> Benzoate + 2 H+ + NADH  (cytosol)
   Genes: k141_56_4

3. Benzylsuccinate synthase, EC 4.1.99.11
   Fumarate + Toluene <=> Benzylsuccinate  (cytosol)
   Genes: k141_106_15 and k141_106_16

4. Benzylsuccinate CoA-transferase, EC 2.8.3.15
   Benzylsuccinate + Succinyl-CoA <=> Benzylsuccinyl-CoA + Succinate  (cytosol)
   Genes: k141_164_5

5. Benzylsuccinyl-CoA dehydrogenase
   Benzylsuccinyl-CoA + FAD <=> FADH2 + E-Phenylitaconyl-CoA  (cytosol)

6. Phenylitaconyl-CoA hydratase, EC 4.2.1.-
   H2O + E-Phenylitaconyl-CoA <=> (Hydroxymethylphenyl)succinyl-CoA  (cytosol)
   Genes: k141_279_75

7. 2-[hydroxy(phenyl)methyl]-succinyl-CoA dehydrogenase
   (Hydroxymethylphenyl)succinyl-CoA + NAD+ <=> H+ + NADH + O-Succinylbenzoyl-CoA  (cytosol)
   Genes: k141_56_120

8. 4-hydroxybenzaldehyde dehydrogenase, EC 1.2.1.28, 1.2.1.64
   4-Hydroxybenzaldehyde + H2O + NAD+ <=> 4-Hydroxybenzoate + 2 H+ + NADH  (cytosol)
   Genes: k141_56_4

Genes: k141_115_32, k141_56_4, k141_164_5, k141_106_15, k141_106_16, k141_56_120, k141_279_75

Subsystem: Aromatic Compound degradation